Pathway: Degradation of aromatic compounds - Virgibacillus sp. SK37
KEGG pathway vir01220
Organism: Virgibacillus sp. SK37 (Prokaryotes > Bacteria > Bacilli > Virgibacillus)
Projected from a reference pathway through KEGG orthologs, so not all of it need apply to this organism.
Class: Pathway map

Microorganisms are known to be capable of degrading diverse chemical substances including man-made chemicals in the environment that are mostly aromatic compounds. This diagram illustrates combination patterns of reaction modules for biodegradation of aromatic compounds, consisting of three main types of ring dihydroxylation modules, followed by meta- or ortho-cleavage modules, together with an optional preprocessing module for converting methyl group to carboxyl group on the aromatic ring.

Reactions
Catechol => 2-Hydroxymuconate semialdehyde. Catechol + Oxygen <=> 2-Hydroxymuconate semialdehyde (R00816, EC 1.13.11.2). Catalysed by catechol 2,3-dioxygenase: X953_15780.
4-Methylcatechol => 2-Hydroxy-5-methyl-cis,cis-muconic semialdehyde. 4-Methylcatechol + Oxygen <=> 2-Hydroxy-5-methyl-cis,cis-muconic semialdehyde (R05295, EC 1.13.11.2). Catalysed by catechol 2,3-dioxygenase: X953_15780.
2,3-Dihydroxytoluene => 2-Hydroxy-6-keto-2,4-heptadienoate. 2,3-Dihydroxytoluene + Oxygen <=> 2-Hydroxy-6-keto-2,4-heptadienoate (R04089, EC 1.13.11.2). Catalysed by catechol 2,3-dioxygenase: X953_15780.
4-Hydroxyphenylacetate => 3,4-Dihydroxyphenylacetate. 4-Hydroxyphenylacetate + Oxygen + NADH + H+ <=> 3,4-Dihydroxyphenylacetate + NAD+ + H2O (R02698, EC 1.14.14.9). Catalysed by 4-hydroxyphenylacetate 3-monooxygenase: X953_15535.
3-Vinylcatechol => 2-Hydroxy-6-oxoocta-2,4,7-trienoate. 3-Vinylcatechol + Oxygen <=> 2-Hydroxy-6-oxoocta-2,4,7-trienoate (R05404, EC 1.13.11.2). Catalysed by catechol 2,3-dioxygenase: X953_15780.
1-Hydroxymethylnaphthalene => 1-Naphthaldehyde. 1-Hydroxymethylnaphthalene + NAD+ <=> 1-Naphthaldehyde + NADH + H+ (R06917, EC 1.1.1.1). Catalysed by S-(hydroxymethyl)glutathione dehydrogenase / alcohol dehydrogenase: X953_02260.
(2-Naphthyl)methanol => 2-Naphthaldehyde. (2-Naphthyl)methanol + NAD+ <=> 2-Naphthaldehyde + NADH + H+ (R06927, EC 1.1.1.1). Catalysed by S-(hydroxymethyl)glutathione dehydrogenase / alcohol dehydrogenase: X953_02260.
